AGORA 1.03 Parabacteroides johnsonii DSM 18315: Pyrimidine synthesis
Organism: Parabacteroides johnsonii DSM 18315
15 reactions and 17 genes.

- 2 ATP + L-glutamine + H2O + Bicarbonate => 2 ADP + Carbamoyl phosphate + L-glutamate(1-) + 2 H+ + phosphate in the cytosol. Carbamoyl-Phosphate Synthase (Glutamine-Hydrolysing) (EC 6.3.5.5), encoded by (537006.5.peg.2007 and 537006.5.peg.2008) or 537006.5.peg.3687.
- L-aspartate(1-) + Carbamoyl phosphate => N-Carbamoyl-L-aspartate + H+ + phosphate in the cytosol. aspartate carbamoyltransferase (EC 2.1.3.2), encoded by 537006.5.peg.1470 and 537006.5.peg.1471.
- (S)-dihydroorotate + H2O <=> N-Carbamoyl-L-aspartate + H+ in the cytosol. Dihydroorotase (EC 3.5.2.3), encoded by 537006.5.peg.940.
- ATP + L-glutamine + H2O + UTP => ADP + CTP + L-glutamate(1-) + 2 H+ + phosphate in the cytosol. CTP Synthase (Glutamine) (EC 6.3.4.2), encoded by 537006.5.peg.2413.
- (S)-dihydroorotate + Ubiquinone-8 => Orotate + Ubiquinol-8 in the cytosol. dihydoorotic acid dehydrogenase (quinone8), encoded by 537006.5.peg.1951 and 537006.5.peg.1952.
- Orotate + 5-Phospho-alpha-D-ribose 1-diphosphate => Orotidine 5-phosphate + Diphosphate in the cytosol. Orotidine-5-phosphate pyrophosphate phosphoribosyltransferase, encoded by 537006.5.peg.3386.
- H+ + Orotidine 5-phosphate => CO2 + UMP in the cytosol. Orotidine-5-Phosphate Decarboxylase (EC 4.1.1.23), encoded by 537006.5.peg.3457.
- (S)-dihydroorotate + Menaquinone 8 => Menaquinol 8 + Orotate in the cytosol. dihydroorotic acid (menaquinone-8), encoded by 537006.5.peg.1951 and 537006.5.peg.1952.
- (S)-dihydroorotate + Fumarate => Orotate + Succinate in the cytosol. Fumarate dependent DHORD (EC 1.3.98.1), no gene assigned.
- (S)-dihydroorotate + O2 => Hydrogen peroxide + Orotate in the cytosol. (S)-Dihydroorotateoxygen oxidoreductase (EC 1.3.99.11), encoded by 537006.5.peg.1951 and 537006.5.peg.1952.
- ATP + Uridine => ADP + H+ + UMP in the cytosol. Uridine Kinase (ATP:Uridine) (EC 2.7.1.213, 2.7.1.48), encoded by 537006.5.peg.378.
- GTP + Uridine => GDP + H+ + UMP in the cytosol. uridine kinase (GTP:Uridine) (EC 2.7.1.48), encoded by 537006.5.peg.378.
- ITP(3-) + Uridine => H+ + IDP(3-) + UMP in the cytosol. Urik3 (EC 2.7.1.48), encoded by 537006.5.peg.378.
- dTTP + Uridine => dTDP + H+ + UMP in the cytosol. uridine kinase (dTTP:Uridine), no gene assigned.
- alpha-D-Ribose 5-phosphate + uracil <=> H2O + Pseudouridine 5-phosphate in the cytosol. yUMP synthetase, encoded by 537006.5.peg.2094 and 537006.5.peg.2334 and 537006.5.peg.2803 and 537006.5.peg.2849 and 537006.5.peg.3730.